Biosynthesis of vancomycin group antibiotics in Phaeobacter gallaeciensis (strain 2.10)
Subsystem of Path2Models BMID000000142247, a genome-scale metabolic model of Phaeobacter gallaeciensis (strain 2.10). It holds 1 reaction and 1 gene.
The model assigns no subsystems; reactions are grouped by the KEGG pathway of their KEGG reaction, so a group may be only a fragment of its pathway. Arrows are two-way because the pipeline did not curate directions.

- H2O + dTDP-4-dehydro-6-deoxy-alpha-D-glucose <=> dTDP-alpha-D-glucose in the intracellular. dTDPglucose 4,6-hydro-lyase (EC 4.2.1.46), encoded by PGA2_71p240.